Aromatic Compounds Degradation, Toluene Pathway in an organism or community that the file does not name
Subsystem of SRR9219937.asm1 (Gibbons-Lab/2021_microbiome_course_data), a genome-scale metabolic model of an organism or community that the file does not name. It holds 10 reactions and 1 gene.
The model file names no subsystems; reactions are grouped by the subsystem or pathway that their identifiers have in BiGG, VMH, KEGG or MetaCyc, so a group may be only a fragment of its pathway.

1. Toluene monooxygenase  pWW0 (PXMO), EC 1.14.13.-
   H+ + Nicotinamide adenine dinucleotide - reduced + O2 + P-methyltoluene => 4-methylbenzyl alcohol + H2O + Nicotinamide adenine dinucleotide  (cytosol)

2. Benzyl alcohol dehydrogenase (4MBZALDH), EC 1.1.1.21, 1.1.1.90
   4-methylbenzyl alcohol + Nicotinamide adenine dinucleotide => P-methylbenzaldehyde + H+ + Nicotinamide adenine dinucleotide - reduced  (cytosol)

3. Benzaldehyde dehydrogenase (4MBZDH), EC 1.2.1.28, 1.2.1.3, 1.2.1.7
   P-methylbenzaldehyde + H2O + Nicotinamide adenine dinucleotide => 2 H+ + Nicotinamide adenine dinucleotide - reduced + P-toluate  (cytosol)

4. Benzoate 1 2 dioxygenase (PTOLDOX), EC 1.14.12.-, 1.14.12.10
   H+ + Nicotinamide adenine dinucleotide - reduced + O2 + P-toluate => Cis-1,2-Dihydroxy-4-methylcyclohexa-3,5-diene-1-carboxylate + Nicotinamide adenine dinucleotide  (cytosol)

5. 1 2 dihydrodihydroxybenzoate dehydrogenase (DH4MCHCDH), EC 1.3.1.67
   Cis-1,2-Dihydroxy-4-methylcyclohexa-3,5-diene-1-carboxylate + Nicotinamide adenine dinucleotide => 4-Methylcatechol + CO2 + Nicotinamide adenine dinucleotide - reduced  (cytosol)

6. Catechol 2 3 dioxygenase (4MCAT23DOX), EC 1.13.11.2
   4-Methylcatechol + O2 => H+ + 2-Hydroxy-5-methyl-cis,cis-muconic semialdehyde  (cytosol)

7. 2 hydroxymuconic semi aldehyde  p xylene (HMSH2), EC 3.7.1.9
   H2O + 2-Hydroxy-5-methyl-cis,cis-muconic semialdehyde => 2-Hydroxy-cis-hex-2,4-dienoate + Formate + H+  (cytosol)

8. 2 oxopent 4 enoate hydratase p xylene (OP4ENH2), EC 4.2.1.132, 4.2.1.80
   2-Hydroxy-cis-hex-2,4-dienoate + H2O => 4-Hydroxy-2-oxohexanoic acid  (cytosol)

9. 4-hydroxy-2-oxopentanoate aldolase(p-xylene) (HOPNTAL2), EC 4.1.2.n4, 4.1.3.39, 4.1.3.43
   4-Hydroxy-2-oxohexanoic acid => Propanal + Pyruvate  (cytosol)
   Genes: k141_59_136

10. Toluene monooxygenase  pWW0 (XMO), EC 1.14.13, 1.14.13.
   H+ + Nicotinamide adenine dinucleotide - reduced + O2 + Toluene => Benzyl alcohol + H2O + Nicotinamide adenine dinucleotide  (cytosol)